iMK1208 (Sco-GEM): Valine, leucine and isoleucine degradation
Organism: Streptomyces coelicolor A3(2)
8 reactions and 13 genes.
The model file names no subsystems; reactions are grouped by the subsystem or pathway that their identifiers have in BiGG, VMH, KEGG or MetaCyc, so a group may be only a fragment of its pathway.

- 2-Methylprop-2-enoyl-CoA + H2O => (S)-3-Hydroxyisobutyryl-CoA in the cytoplasm. 3-hydroxyacyl-CoA dehydratase (3-hydroxyisobutyryl-CoA) (EC 4.2.1.17), encoded by SCO6732.
- 3-Methylbut-2-enoyl-CoA + ATP + Bicarbonate => 3-Methylglutaconyl-CoA + ADP + H+ + Phosphate in the cytoplasm. methylcrotonoyl-CoA carboxylase (EC 6.4.1.4), encoded by SCO2776 and SCO2777.
- 3-Methylglutaconyl-CoA + H2O <=> Hydroxymethylglutaryl-CoA in the cytoplasm. methylglutaconyl-CoA hydratase (EC 4.2.1.18), no gene assigned.
- 3-Methyl-2-oxobutanoate + Coenzyme A + Nicotinamide adenine dinucleotide => CO2 + Isobutyryl-CoA + Nicotinamide adenine dinucleotide - reduced in the cytoplasm. 2-oxoisovalerate dehydrogenase (acylating; 3-methyl-2-oxobutanoate) (EC 1.2.1.25), encoded by ((SCO3816 and SCO3817) or (SCO3830 and SCO3831)) and (SCO3815 or SCO3829) and (SCO0884 or SCO2180 or SCO4919).
- (S)-3-Methyl-2-oxopentanoate + Coenzyme A + Nicotinamide adenine dinucleotide => 2-Methylbutanoyl-CoA + CO2 + Nicotinamide adenine dinucleotide - reduced in the cytoplasm. 2-oxoisovalerate dehydrogenase (acylating; 3-methyl-2-oxopentanoate) (EC 1.2.1, 1.2.1.25), encoded by ((SCO3816 and SCO3817) or (SCO3830 and SCO3831)) and (SCO3815 or SCO3829) and (SCO0884 or SCO2180 or SCO4919).
- 2-Methylbutanoyl-CoA + Flavin adenine dinucleotide oxidized => trans-2-Methylbut-2-enoyl-CoA + Flavin adenine dinucleotide reduced in the cytoplasm. acyl-CoA dehydrogenase (2-Methyl-butanoyl-CoA) (EC 1.3.99.3), encoded by SCO2779.
- trans-2-Methylbut-2-enoyl-CoA + H2O => (S)-3-Hydroxy-2-methylbutyryl-CoA in the cytoplasm. 2-Methylprop-2-enoyl-CoA (2-Methylbut-2-enoyl-CoA) (EC 4.2.1.17), encoded by SCO6732.
- (S)-3-Hydroxy-2-methylbutyryl-CoA + Nicotinamide adenine dinucleotide <=> 2-Methyl-3-acetoacetyl-CoA + H+ + Nicotinamide adenine dinucleotide - reduced in the cytoplasm. 3-hydroxyacyl-CoA dehydrogenase (2-Methylacetoacetyl-CoA) (EC 1.1.1.178, 1.1.1.35), encoded by SCO6732.